Rubisco shunt in an organism or community that the file does not name
Subsystem of filtered-Reactions.tbl (DriesClose/Validation-PaRMMoSaHN), a genome-scale metabolic model of an organism or community that the file does not name. It holds 22 reactions and 10 genes.

reaction | equation | compartment | EC | gene rule | PMID
rxn00459_c0: 2-phospho-D-glycerate hydro-lyase (phosphoenolpyruvate-forming) | 2-Phospho-D-glycerate ⇌ H2O + Phosphoenolpyruvate | cytosol | 4.2.1.11 | HFBJIN_03275 or HFBJIN_14035 | -
rxn00148_c0: ATP:pyruvate 2-O-phosphotransferase | H+ + ADP + Phosphoenolpyruvate → Pyruvate + ATP | cytosol | 2.7.1.40 | HFBJIN_02740 or HFBJIN_24670 | -
rxn00304_c0: GTP:pyruvate 2-O-phosphotransferase | H+ + Phosphoenolpyruvate + GDP → Pyruvate + GTP | cytosol | 2.7.1.40 | HFBJIN_02740 or HFBJIN_24670 | -
rxn00411_c0: CTP:pyruvate 2-O-phosphotransferase | H+ + Phosphoenolpyruvate + CDP → Pyruvate + CTP | cytosol | 2.7.1.40 | HFBJIN_02740 or HFBJIN_24670 | -
rxn00460_c0: UTP:pyruvate 2-O-phosphotransferase | H+ + UDP + Phosphoenolpyruvate → Pyruvate + UTP | cytosol | 2.7.1.40 | HFBJIN_02740 or HFBJIN_24670 | -
rxn00517_c0: ITP:pyruvate 2-O-phosphotransferase | H+ + Phosphoenolpyruvate + IDP → Pyruvate + ITP | cytosol | 2.7.1.40 | HFBJIN_02740 or HFBJIN_24670 | -
rxn00840_c0: dATP:pyruvate 2-O-phosphotransferase | H+ + Phosphoenolpyruvate + dADP → Pyruvate + dATP | cytosol | 2.7.1.40 | HFBJIN_02740 or HFBJIN_24670 | -
rxn01354_c0: dGTP:pyruvate 2-O-phosphotransferase | H+ + Phosphoenolpyruvate + dGDP → Pyruvate + dGTP | cytosol | 2.7.1.40 | HFBJIN_02740 or HFBJIN_24670 | -
rxn01667_c0: NTP:pyruvate O2-phosphotransferase | H+ + Phosphoenolpyruvate + NDP → Pyruvate + NTP | cytosol | 2.7.1.40 | HFBJIN_02740 or HFBJIN_24670 | -
rxn01106_c0: 2-Phospho-D-glycerate 2,3-phosphomutase | 2-Phospho-D-glycerate ⇌ 3-Phosphoglycerate | cytosol | 5.4.2.12 | HFBJIN_03265 | -
rxn01116_c0: D-Ribulose-5-phosphate 3-epimerase | D-Ribulose5-phosphate ⇌ D-Xylulose5-phosphate | cytosol | 5.1.3.1 | HFBJIN_03000 or HFBJIN_06495 | -
rxn00785_c0: D-Fructose 6-phosphate:D-glyceraldehyde-3-phosphate glycolaldehyde transferase | D-fructose-6-phosphate + Glyceraldehyde3-phosphate ⇌ D-Xylulose5-phosphate + D-Erythrose4-phosphate | cytosol | 2.2.1.1 | HFBJIN_12430 or HFBJIN_22695 or HFBJIN_23575 | -
rxn01200_c0: Sedoheptulose-7-phosphate:D-glyceraldehyde-3-phosphate glycolaldehyde transferase | Glyceraldehyde3-phosphate + Sedoheptulose7-phosphate ⇌ ribose-5-phosphate + D-Xylulose5-phosphate | cytosol | 2.2.1.1 | HFBJIN_12430 or HFBJIN_22695 or HFBJIN_23575 | -
rxn04443_c0: sedoheptulose-7-phosphate:D-glyceraldehyde-3-phosphate glycolaldehydetransferase | ribose-5-phosphate + Aminofructose 6-phosphate ⇌ Sedoheptulose7-phosphate + Iminoerythrose 4-phosphate | cytosol | 2.2.1.1 | HFBJIN_12430 or HFBJIN_22695 or HFBJIN_23575 | -
rxn04678_c0: D-Sedoheptulose-7-phosphate:thiamin diphosphate glycolaldehydetransferase | TPP + Sedoheptulose7-phosphate ⇌ ribose-5-phosphate + 2-(1,2-Dihydroxyethyl)-TPP | cytosol | 2.2.1.1 | HFBJIN_12430 or HFBJIN_22695 or HFBJIN_23575 | -
rxn04676_c0: D-xylulose-5-phosphate:thiamin diphosphate glycolaldehydetransferase | TPP + D-Xylulose5-phosphate ⇌ Glyceraldehyde3-phosphate + 2-(1,2-Dihydroxyethyl)-TPP | cytosol | 2.2.1.1 | HFBJIN_12430 or HFBJIN_22695 or HFBJIN_23575 | -
rxn15228_c0: Sedoheptulose-7-phosphate:D-glyceraldehyde-3-phosphate glycolaldehyde transferase | Glyceraldehyde3-phosphate + Sedoheptulose7-phosphate ⇌ D-Xylulose5-phosphate + alpha-D-Ribose 5-phosphate | cytosol | 2.2.1.1 | HFBJIN_12430 or HFBJIN_22695 or HFBJIN_23575 | -
rxn15271_c0: beta-D-Fructose 6-phosphate:D-glyceraldehyde-3-phosphate glycolaldehyde transferase | Glyceraldehyde3-phosphate + 6-O-phosphonato-beta-D-fructofuranose ⇌ D-Xylulose5-phosphate + D-Erythrose4-phosphate | cytosol | 2.2.1.1 | HFBJIN_12430 or HFBJIN_22695 or HFBJIN_23575 | -
rxn15630_c0: sedoheptulose-7-phosphate:D-glyceraldehyde-3-phosphate glycolaldehydetransferase | Aminofructose 6-phosphate + alpha-D-Ribose 5-phosphate ⇌ Sedoheptulose7-phosphate + Iminoerythrose 4-phosphate | cytosol | 2.2.1.1 | HFBJIN_12430 or HFBJIN_22695 or HFBJIN_23575 | -
rxn15640_c0: D-Sedoheptulose-7-phosphate:thiamin diphosphate glycolaldehydetransferase | TPP + Sedoheptulose7-phosphate ⇌ 2-(1,2-Dihydroxyethyl)-TPP + alpha-D-Ribose 5-phosphate | cytosol | 2.2.1.1 | HFBJIN_12430 or HFBJIN_22695 or HFBJIN_23575 | -
rxn02936_c0: 3-Phospho-D-erythronate hydro-lyase | 3-Phospho-D-erythronate ⇌ H2O + Phosphoenol-4-deoxy-3-tetrulosonate | cytosol | 4.2.1.11 | HFBJIN_03275 or HFBJIN_14035 | -
rxn33862_c0: Ribulose Phosphate 3 Epimerase | L-ribulose-5-phosphate ⇌ L-Xylulose 5-phosphate | cytosol | 5.1.3.1 | HFBJIN_03000 or HFBJIN_06495 | -